One subsystem of 386585.154 (emmamglass/ProbioticsAndWomensHealth), a genome-scale metabolic model of Escherichia coli O157:H7 str. Sakai: 26 reactions and 35 genes.
The model file names no subsystems; reactions are grouped by the subsystem or pathway that their identifiers have in BiGG, VMH, KEGG or MetaCyc, so a group may be only a fragment of its pathway.
Gene identifiers with a prefix, such as tpar:AV541_04870, appear to be sequence matches in KEGG and can belong to other species.

1. Phsophatidyl-L-serine carboxy-lyase, EC 4.1.1.65
   ps_BS + H+ <=> Phosphatidylethanolamine + CO2  (cytosol)
   Genes: tpar:AV541_04870 or eco:b4160 or lkm:EFP84_03570

2. S-Adenosyl-L-methionine:phosphatidylethanolamine N-methyltransferase, EC 2.1.1.17
   S-Adenosyl-L-methionine + Phosphatidylethanolamine <=> Phosphatidyl-N-methylethanolamine + S-Adenosyl-homocysteine + H+  (cytosol)
   Genes: rlu:RLEG12_15550 or rdp:RD2015_4372

3. S-Adenosyl-L-Methionine:Phosphatidyl-N-Dimethylethanolamine N-Methyltransferase, EC 2.1.1.71
   Phosphatidyl-N-dimethylethanolamine + S-Adenosyl-L-methionine <=> Lecithin + S-Adenosyl-homocysteine + H+  (cytosol)
   Genes: rlu:RLEG12_15550 or rdp:RD2015_4372

4. Phosphatidyl-N-Methylethanolamine N-Methyltransferase, EC 2.1.1.71
   S-Adenosyl-L-methionine + Phosphatidyl-N-methylethanolamine <=> S-Adenosyl-homocysteine + H+ + Phosphatidyl-N-dimethylethanolamine  (cytosol)
   Genes: rlu:RLEG12_15550 or rdp:RD2015_4372

5. Phosphatidylcholine 2-acylhydrolase, EC 3.1.1.4
   H2O + Lecithin <=> 2-Lysolecithin + Fatty acid + H+  (cytosol)
   Genes: eco:b3821

6. 2-Lysophosphatidylcholine Acylhydrolase, EC 3.1.1.5
   H2O + 2-Lysolecithin <=> Carboxylic acid + H+ + Glycerophosphocholine  (cytosol)
   Genes: dal:Dalk_2094

7. Phosphatidylserine 1-acylhydrolase, EC 3.1.1.32
   H2O + ps_BS <=> 2-Acyl-sn-glycero-3-phosphoserine + Carboxylic acid + H+  (cytosol)
   Genes: eco:b3821

8. Phosphatidylethanolamine 2-acylhydrolase, EC 3.1.1.4
   H2O + Phosphatidylethanolamine <=> L-2-Lysophosphatidylethanolamine + Carboxylic acid + H+  (cytosol)
   Genes: eco:b3821

9. Phosphatidylethanolamine 1-acylhydrolase, EC 3.1.1.32
   H2O + Phosphatidylethanolamine <=> L-1-Lysophosphatidylethanolamine + Carboxylic acid + H+  (cytosol)
   Genes: eco:b3821

10. L-2-Lysophosphatidylethanolamine aldehydohydrolase, EC 3.1.1.5
   L-1-Lysophosphatidylethanolamine + H2O <=> Carboxylic acid + H+ + Glycerophosphoethanolamine  (cytosol)
   Genes: dal:Dalk_2094

11. 1-Acyl-sn-glycero-3-phosphoethanolamine aldehydohydrolase, EC 3.1.1.5
   H2O + L-2-Lysophosphatidylethanolamine <=> Carboxylic acid + H+ + Glycerophosphoethanolamine  (cytosol)
   Genes: dal:Dalk_2094

12. Glycerophosphodiester phosphodiesterase (Glycerophosphoethanolamine), EC 3.1.4.2, 3.1.4.46
   Glycerophosphoethanolamine + H2O => Aminoethanol + H+ + Glycerol-3-phosphate  (cytosol)
   Genes: ece:Z3497 or ece:Z4817

13. CDPdiacylglycerol:sn-glycerol-3-phosphate 3-phosphatidyltransferase, EC 2.7.8.5
   CDP-diacylglycerol + Glycerol-3-phosphate <=> CMP + H+ + Phosphatidylglycerophosphate  (cytosol)
   Genes: vfi:VF_A0094 or ret:RHE_CH03135 or eco:b1912

14. Phosphatidylglycerophosphate phosphohydrolase, EC 3.1.3.27
   Phosphatidylglycerophosphate + H2O <=> Phosphate + Phosphatidylglycerol  (cytosol)
   Genes: ecs:ECs3426 or ece:Z0520 or eco:b1278

15. cardiolipin synthase, EC 2.7.8.-
   2 Phosphatidylglycerol <=> Cardiolipin + Glycerol  (cytosol)
   Genes: xph:XppCFBP6546_13635 or geb:GM18_0559 or caba:SBC2_45820 or eco:b0789 or ece:Z2026 or msao:MYCSP_10250

16. RXN-6841, EC 1.1.5.3, 1.1.99.5
   FAD + Glycerol-3-phosphate <=> Glycerone-phosphate + FADH2  (cytosol)
   Genes: ecs:ECs4269 or ece:Z3500 or clb:Clo1100_2356 or eco:b2243 or eco:b2241

17. 1.1.1.8-RXN, EC 1.1.1.94
   NAD + Glycerol-3-phosphate <=> NADH + H+ + Glycerone-phosphate  (cytosol)
   Genes: eco:b3608

18. Glycerol-3-Phosphate Dehydrogenase (Nad(P)+)-(Nadp), EC 1.1.1.94
   NADP + Glycerol-3-phosphate <=> NADPH + H+ + Glycerone-phosphate  (cytosol)
   Genes: eco:b3608

19. Ethanolamine Ammonia-Lyase (Acetaldehyde-Forming), EC 4.3.1.7
   Aminoethanol => Acetaldehyde + NH3  (cytosol)
   Genes: sfl:SF2502 or eco:b2441 or ecs:ECs3311 or ece:Z3707

20. Phosphatidylethanolamine phosphatidohydrolase, EC 3.1.4.4
   H2O + Phosphatidylethanolamine <=> H+ + Aminoethanol + 1,2-diacyl-sn-glycerol 3-phosphate  (cytosol)
   Genes: nwr:E3U44_14995

21. CDPdiacylglycerol phosphatidylhydrolase, EC 3.6.1.26
   H2O + CDP-diacylglycerol <=> CMP + 2 H+ + 1,2-diacyl-sn-glycerol 3-phosphate  (cytosol)
   Genes: ecs:ECs4843

22. CTP:phosphatidate cytidyltransferase, EC 2.7.7.41
   CTP + 1,2-diacyl-sn-glycerol 3-phosphate <=> PPi + CDP-diacylglycerol  (cytosol)
   Genes: ece:Z2318 or eoj:ECO26_0177

23. Phosphatidylcholine phosphatidohydrolase, EC 3.1.4.4
   H2O + Lecithin <=> H+ + Choline + 1,2-diacyl-sn-glycerol 3-phosphate  (cytosol)
   Genes: nwr:E3U44_14995

24. Sn-Glycero-3-Phosphocholine Glycerophosphohydrolase, EC 3.1.4.2, 3.1.4.46
   Glycerophosphocholine + H2O => Choline + H+ + Glycerol-3-phosphate  (cytosol)
   Genes: ece:Z3497 or ece:Z4817

25. 2-Acyl-sn-glycero-3-phosphocholine acylhydrolase, EC 3.1.1.5
   H2O + 3-Lysolecithin <=> H+ + Glycerophosphocholine + Fatty acid  (cytosol)
   Genes: dal:Dalk_2094

26. Phosphatidylcholine 1-acylhydrolase, EC 3.1.1.32
   H2O + Lecithin <=> 3-Lysolecithin + H+ + Fatty acid  (cytosol)
   Genes: eco:b3821

Subsystem: Glycerophospholipid metabolism